Sulfur metabolism in Ruminococcaceae nov ERR1022449
Subsystem of AGORA2 Ruminococcaceae nov ERR1022449, a genome-scale metabolic model of Ruminococcaceae nov ERR1022449, version 2.01. It holds 3 reactions and 5 genes.

- AMP + Flavin adenine dinucleotide oxidized + 2 proton + Sulfite <=> 5-adenylyl sulfate(2-) + Flavin adenine dinucleotide reduced in the cytosol. AMP,sulfite:(FAD) oxidoreductase (EC 1.8.99.2), encoded by ERR1022449.contigs.RAST.CDS.1451 and ERR1022449.contigs.RAST.CDS.1450.
- ATP + GTP + Water + sulfate => 5-adenylyl sulfate(2-) + GDP + hydrogenphosphate + Diphosphate in the cytosol. Sulfate adenyltransferase (EC 2.7.7.4), encoded by ERR1022449.contigs.RAST.CDS.1453 and ERR1022449.contigs.RAST.CDS.1452.
- proton + Nicotinamide adenine dinucleotide phosphate - reduced + Oxidized thioredoxin <=> Nicotinamide adenine dinucleotide phosphate + Reduced thioredoxin in the cytosol. Thioredoxin reductase (EC 1.8.1.9), encoded by ERR1022449.contigs.RAST.CDS.527.